One subsystem of 1124 (emmaatlls/git_repository_emma), a genome-scale metabolic model of an organism or community that the file does not name: 9 reactions and 11 genes.
The model file names no subsystems; reactions are grouped by the subsystem or pathway that their identifiers have in BiGG, VMH, KEGG or MetaCyc, so a group may be only a fragment of its pathway.

1. 3-hydroxyacyl-CoA dehydratase (3-hydroxyisobutyryl-CoA) (mitochondria), EC 4.2.1.17
   2-Methylprop-2-enoyl-CoA + H2O => (S)-3-Hydroxyisobutyryl-CoA  (cytosol)
   Genes: NDLJNA_02624

2. 2 Methylprop 2 enoyl CoA  2 Methylbut 2 enoyl CoA, EC 4.2.1.17
   Trans-2-Methylbut-2-enoyl-CoA + H2O => (S)-3-Hydroxy-2-methylbutyryl-CoA  (cytosol)
   Genes: NDLJNA_02330 or NDLJNA_02624

3. 3 hydroxyacyl CoA dehydrogenase  2 Methylacetoacetyl CoA, EC 1.1.1.178, 1.1.1.35
   (S)-3-Hydroxy-2-methylbutyryl-CoA + NAD+ <=> 2-Methyl-3-acetoacetyl-CoA + H+ + NADH  (cytosol)
   Genes: NDLJNA_03601 or NDLJNA_04582

4. 2-Methylacetyl-CoA thiolase, EC 2.3.1.16, 2.3.1.9
   2-Methyl-3-acetoacetyl-CoA + CoA => Acetyl-CoA + Propanoyl-CoA  (cytosol)
   Genes: NDLJNA_00161 or NDLJNA_03600

5. Methylcrotonoyl-CoA carboxylase, EC 6.4.1.4
   3-Methylbut-2-enoyl-CoA + ATP + Bicarbonate => 3-Methylglutaconyl-CoA + ADP + H+ + Phosphate  (cytosol)
   Genes: NDLJNA_00633

6. Methylglutaconyl-CoA hydratase, EC 4.2.1.18
   3-Methylglutaconyl-CoA + H2O <=> Hydroxymethylglutaryl CoA  (cytosol)
   Genes: NDLJNA_02624

7. 2-oxoisovalerate dehydrogenase (acylating; 4-methyl-2-oxopentaoate), EC 1.2.1.25
   4-Methyl-2-oxopentanoate + CoA + NAD+ <=> CO2 + Isovaleryl-CoA + NADH  (cytosol)
   Genes: NDLJNA_03881 or NDLJNA_04534 or (NDLJNA_03367 and NDLJNA_03670 and NDLJNA_04534)

8. 2-oxoisovalerate dehydrogenase (acylating; 3-methyl-2-oxobutanoate), EC 1.2.1.25
   3-Methyl-2-oxobutanoate + CoA + NAD+ => CO2 + Isobutyryl-CoA + NADH  (cytosol)
   Genes: NDLJNA_03881 or NDLJNA_04534 or (NDLJNA_03367 and NDLJNA_03670 and NDLJNA_04534)

9. 2-oxoisovalerate dehydrogenase (acylating; 3-methyl-2-oxopentanoate), EC 1.2.1.25
   (S)-3-Methyl-2-oxopentanoate + CoA + NAD+ => 2-Methylbutanoyl-CoA + CO2 + NADH  (cytosol)
   Genes: NDLJNA_03881 or NDLJNA_04534 or (NDLJNA_03367 and NDLJNA_03670 and NDLJNA_04534)

Subsystem: Valine, leucine and isoleucine degradation